One subsystem of Shigella_0 (cgj-tang/MAMBO_MCMC_run), a genome-scale metabolic model of Shigella flexneri 2002017: 5 reactions and 6 genes.
The model file names no subsystems; reactions are grouped by the subsystem or pathway that their identifiers have in BiGG, VMH, KEGG or MetaCyc, so a group may be only a fragment of its pathway.

1. N6-D-Biotinyl-L-lysine amidohydrolase, EC 3.5.1.12
   H2O + Biocytin ⇌ L-Lysine + BIOT  (cytosol_0)
   Genes: fig|591020.3.peg.4717

2. Biotin sulfoxide reductase
   NADPH + H+ + d-biotin d-sulfoxide ⇌ H2O + NADP + BIOT  (cytosol_0)
   Genes: fig|591020.3.peg.4194

3. 6 Carboxyhexanoyl CoA L alanine C carboxyhexanoyltransferase decarboxylating, EC 2.3.1.47
   L-Alanine + H+ + Pimeloyl-CoA → CoA + CO2 + 8-Amino-7-oxononanoate  (cytosol_0)
   Genes: fig|591020.3.peg.845

4. S-Adenosyl-L-methionine:8-amino-7-oxononanoate aminotransferase, EC 2.6.1.62
   S-Adenosyl-L-methionine + 8-Amino-7-oxononanoate ⇌ 7-8-Diaminononanoate + S-Adenosyl-4-methylthio-2-oxobutanoate  (cytosol_0)
   Genes: fig|591020.3.peg.843

5. 7,8-Diaminononanoate:carbon-dioxide cyclo-ligase, EC 6.3.3.3
   ATP + CO2 + 7-8-Diaminononanoate → ADP + Phosphate + 3 H+ + Dethiobiotin  (cytosol_0)
   Genes: (fig|591020.3.peg.1955) or (fig|591020.3.peg.847)

Subsystem: Biotin metabolism